Path2Models BMID000000140764: Fatty acid biosynthesis
Organism: Thermosipho africanus (strain TCF52B)
40 reactions and 5 genes.
The model assigns no subsystems; reactions are grouped by the KEGG pathway of their KEGG reaction, so a group may be only a fragment of its pathway. Arrows are two-way because the pipeline did not curate directions.

- H(+) + NADH(2-) + trans-Hexadec-2-enoyl-[acp] <-> NAD(+) + palmitoyl-[acyl-carrier protein] in the intracellular. Hexadecanoyl-[acyl-carrier protein]:malonyl-CoA C-acyltransferase(decarboxylating, oxoacyl- and enoyl-reducing) (EC 1.3.1.9, 2.3.1.86), encoded by THA_1794.
- CO(2) + 3-Oxostearoyl-[acp] + holo-[acyl-carrier protein] <-> carboxyacetyl-[acyl-carrier protein] + palmitoyl-[acyl-carrier protein] in the intracellular. R07762 (EC 2.3.1.179, 2.3.1.199, 2.3.1.41), encoded by THA_1792.
- H(+) + trans-Hexadec-2-enoyl-[acp] + NADPH <-> NADP(+) + palmitoyl-[acyl-carrier protein] in the intracellular. Hexadecanoyl-[acyl-carrier protein:malonyl-CoA C-acyltransferase(decarboxylating, oxoacyl- and enoyl-reducing and thioester-hydrolysing) (EC 1.3.1.10, 2.3.1.85), encoded by THA_1794.
- H(+) + 3-Oxostearoyl-[acp] + NADPH <-> 3-Hydroxyoctadecanoyl-[acp] + NADP(+) in the intracellular. R07763 (EC 1.1.1.100), encoded by THA_130.
- H2O + (2E)-Octadecenoyl-[acp] <-> 3-Hydroxyoctadecanoyl-[acp] in the intracellular. R07764 (EC 4.2.1.134), encoded by THA_1793.
- H(+) + 3-oxopalmitoyl-[acyl-carrier protein] + NADPH <-> (3R)-3-Hydroxypalmitoyl-[acyl-carrier protein] + NADP(+) in the intracellular. (3R)-3-Hydroxypalmitoyl-[acyl-carrier-protein]:NADP+ oxidoreductase (EC 1.1.1.100, 2.3.1.85, 2.3.1.86), encoded by THA_130.
- H2O + trans-Hexadec-2-enoyl-[acp] <-> (3R)-3-Hydroxypalmitoyl-[acyl-carrier protein] in the intracellular. (3R)-3-Hydroxypalmitoyl-[acyl-carrier-protein] hydro-lyase (EC 2.3.1.85, 2.3.1.86, 4.2.1.59, 4.2.1.61), encoded by THA_1793.
- H(+) + 3-Oxotetradecanoyl-[acp] + NADPH <-> (3R)-3-Hydroxytetradecanoyl-[acyl-carrier protein] + NADP(+) in the intracellular. (3R)-3-Hydroxytetradecanoyl-[acyl-carrier-protein]:NADP+ oxidoreductase (EC 1.1.1.100, 2.3.1.85, 2.3.1.86), encoded by THA_130.
- H2O + trans-Tetradec-2-enoyl-[acp] <-> (3R)-3-Hydroxytetradecanoyl-[acyl-carrier protein] in the intracellular. (3R)-3-Hydroxypalmitoyl-[acyl-carrier-protein] hydro-lyase (EC 2.3.1.85, 2.3.1.86, 4.2.1.59, 4.2.1.61), encoded by THA_1793.
- H(+) + 3-Oxododecanoyl-[acp] + NADPH <-> (R)-3-Hydroxydodecanoyl-[acp] + NADP(+) in the intracellular. (3R)-3-Hydroxydodecanoyl-[acyl-carrier-protein]:NADP+ oxidoreductase (EC 1.1.1.100, 2.3.1.85, 2.3.1.86), encoded by THA_130.
- H2O + trans-Dodec-2-enoyl-[acp] <-> (R)-3-Hydroxydodecanoyl-[acp] in the intracellular. (3R)-3-Hydroxybutanoyl-[acyl-carrier-protein] hydro-lyase (EC 2.3.1.85, 2.3.1.86, 4.2.1.58, 4.2.1.59, 4.2.1.60, 4.2.1.61), encoded by THA_1793.
- H(+) + 3-Oxodecanoyl-[acp] + NADPH <-> (3R)-3-Hydroxydecanoyl-[acyl-carrier protein] + NADP(+) in the intracellular. (3R)-3-Hydroxydecanoyl-[acyl-carrier-protein]:NADP+ oxidoreductase (EC 1.1.1.100, 2.3.1.85, 2.3.1.86), encoded by THA_130.
- H2O + trans-Dec-2-enoyl-[acp] <-> (3R)-3-Hydroxydecanoyl-[acyl-carrier protein] in the intracellular. (3R)-3-Hydroxybutanoyl-[acyl-carrier-protein] hydro-lyase (EC 2.3.1.85, 2.3.1.86, 4.2.1.58, 4.2.1.59, 4.2.1.60, 4.2.1.61), encoded by THA_1793.
- H(+) + 3-Oxooctanoyl-[acp] + NADPH <-> (3R)-3-Hydroxyoctanoyl-[acyl-carrier protein] + NADP(+) in the intracellular. (3R)-3-Hydroxyoctanoyl-[acyl-carrier-protein]:NADP+ oxidoreductase (EC 1.1.1.100, 2.3.1.85, 2.3.1.86), encoded by THA_130.
- H2O + trans-Oct-2-enoyl-[acp] <-> (3R)-3-Hydroxyoctanoyl-[acyl-carrier protein] in the intracellular. (3R)-3-Hydroxybutanoyl-[acyl-carrier-protein] hydro-lyase (EC 2.3.1.85, 2.3.1.86, 4.2.1.58, 4.2.1.59, 4.2.1.61), encoded by THA_1793.
- H(+) + 3-Oxohexanoyl-[acp] + NADPH <-> (R)-3-Hydroxyhexanoyl-[acp] + NADP(+) in the intracellular. (3R)-3-Hydroxyhexanoyl-[acyl-carrier-protein]:NADP+ oxidoreductase (EC 1.1.1.100, 2.3.1.85, 2.3.1.86), encoded by THA_130.
- H2O + trans-Hex-2-enoyl-[acp] <-> (R)-3-Hydroxyhexanoyl-[acp] in the intracellular. (3R)-3-Hydroxybutanoyl-[acyl-carrier-protein] hydro-lyase (EC 2.3.1.85, 2.3.1.86, 4.2.1.58, 4.2.1.59), encoded by THA_1793.
- H(+) + acetoacetyl-[acyl-carrier protein] + NADPH <-> NADP(+) + (3R)-3-Hydroxybutanoyl-[acyl-carrier protein] in the intracellular. (3R)-3-Hydroxybutanoyl-[acyl-carrier protein]:NADP+ oxidoreductase (EC 1.1.1.100, 2.3.1.85, 2.3.1.86), encoded by THA_130.
- H2O + But-2-enoyl-[acyl-carrier protein] <-> (3R)-3-Hydroxybutanoyl-[acyl-carrier protein] in the intracellular. (3R)-3-Hydroxybutanoyl-[acyl-carrier-protein] hydro-lyase (EC 4.2.1.58, 4.2.1.59), encoded by THA_1793.
- H(+) + trans-Tetradec-2-enoyl-[acp] + NADPH <-> NADP(+) + myristoyl-[acyl-carrier protein] in the intracellular. Tetradecanoyl-[acyl-carrier protein]:malonyl-CoA C-acyltransferase(decarboxylating, oxoacyl- and enoyl-reducing and thioester-hydrolysing) (EC 1.3.1.10, 2.3.1.85), encoded by THA_1794.
- H(+) + NADH(2-) + trans-Tetradec-2-enoyl-[acp] <-> myristoyl-[acyl-carrier protein] + NAD(+) in the intracellular. Tetradecanoyl-[acyl-carrier protein]:malonyl-CoA C-acyltransferase(decarboxylating, oxoacyl- and enoyl-reducing) (EC 1.3.1.9, 2.3.1.86), encoded by THA_1794.
- CO(2) + 3-oxopalmitoyl-[acyl-carrier protein] + holo-[acyl-carrier protein] <-> carboxyacetyl-[acyl-carrier protein] + myristoyl-[acyl-carrier protein] in the intracellular. Tetradecanoyl-[acyl-carrier protein]:malonyl-[acyl-carrier-protein] C-acyltransferase (decarboxylating) (EC 2.3.1.179, 2.3.1.180, 2.3.1.41, 2.3.1.85, 2.3.1.86), encoded by THA_1792.
- CO(2) + 3-Oxotetradecanoyl-[acp] + holo-[acyl-carrier protein] <-> carboxyacetyl-[acyl-carrier protein] + a dodecanoyl-[acp] in the intracellular. dodecanoyl-[acyl-carrier-protein]:malonyl-[acyl-carrier-protein] C-acyltransferase (decarboxylating) (EC 2.3.1.179, 2.3.1.180, 2.3.1.41, 2.3.1.85, 2.3.1.86), encoded by THA_1792.
- H(+) + NADH(2-) + trans-Dodec-2-enoyl-[acp] <-> a dodecanoyl-[acp] + NAD(+) in the intracellular. Dodecanoyl-[acyl-carrier protein]:malonyl-CoA C-acyltransferase(decarboxylating, oxoacyl- and enoyl-reducing) (EC 1.3.1.9, 2.3.1.86), encoded by THA_1794.
- H(+) + trans-Dodec-2-enoyl-[acp] + NADPH <-> NADP(+) + a dodecanoyl-[acp] in the intracellular. Dodecanoyl-[acyl-carrier protein]: malonyl-CoA C-acyltransferase(decarboxylating, oxoacyl- and enoyl-reducing and thioester-hydrolysing) (EC 1.3.1.10, 2.3.1.85), encoded by THA_1794.
- H(+) + trans-Dec-2-enoyl-[acp] + NADPH <-> decanoyl-[acyl-carrier protein] + NADP(+) in the intracellular. Decanoyl-[acyl-carrier protein]:malonyl-CoA C-acyltransferase(decarboxylating, oxoacyl- and enoyl-reducing and thioester-hydrolysing) (EC 1.3.1.10, 2.3.1.85), encoded by THA_1794.
- H(+) + NADH(2-) + trans-Dec-2-enoyl-[acp] <-> decanoyl-[acyl-carrier protein] + NAD(+) in the intracellular. Decanoyl-[acyl-carrier protein]:malonyl-CoA C-acyltransferase(decarboxylating, oxoacyl- and enoyl-reducing) (EC 1.3.1.9, 2.3.1.86), encoded by THA_1794.
- CO(2) + 3-Oxododecanoyl-[acp] + holo-[acyl-carrier protein] <-> decanoyl-[acyl-carrier protein] + carboxyacetyl-[acyl-carrier protein] in the intracellular. Decanoyl-[acyl-carrier protein]:malonyl-[acyl-carrier-protein] C-acyltransferase (decarboxylating) (EC 2.3.1.179, 2.3.1.180, 2.3.1.41, 2.3.1.85, 2.3.1.86), encoded by THA_1792.
- CO(2) + 3-Oxodecanoyl-[acp] + holo-[acyl-carrier protein] <-> carboxyacetyl-[acyl-carrier protein] + octanoyl-[acyl-carrier protein] in the intracellular. Octanoyl-[acyl-carrier protein]:malonyl-[acyl-carrier-protein] C-acyltransferase (decarboxylating) (EC 2.3.1.179, 2.3.1.180, 2.3.1.41, 2.3.1.85, 2.3.1.86), encoded by THA_1792.
- CO(2) + 3-Oxooctanoyl-[acp] + holo-[acyl-carrier protein] <-> carboxyacetyl-[acyl-carrier protein] + Hexanoyl-[acp] in the intracellular. hexanoyl-[acyl-carrier protein]:malonyl-[acyl-carrier-protein] C-acyltransferase (decarboxylating) (EC 2.3.1.179, 2.3.1.180, 2.3.1.41, 2.3.1.85, 2.3.1.86), encoded by THA_1792.
- H(+) + NADH(2-) + trans-Hex-2-enoyl-[acp] <-> Hexanoyl-[acp] + NAD(+) in the intracellular. Hexanoyl-[acyl-carrier protein]:malonyl-CoA C-acyltransferase(decarboxylating, oxoacyl- and enoyl-reducing) (EC 1.3.1.9, 2.3.1.86), encoded by THA_1794.
- H(+) + trans-Hex-2-enoyl-[acp] + NADPH <-> Hexanoyl-[acp] + NADP(+) in the intracellular. Hexanoyl-[acyl-carrier protein]:oxoacyl- and enoyl-reducing and thioester-hydrolysing) (EC 1.3.1.10, 2.3.1.85), encoded by THA_1794.
- H(+) + trans-Oct-2-enoyl-[acp] + NADPH <-> NADP(+) + octanoyl-[acyl-carrier protein] in the intracellular. Octanoyl-[acyl-carrier protein]:malonyl-CoA C-acyltransferase(decarboxylating, oxoacyl- and enoyl-reducing and thioester-hydrolysing) (EC 1.3.1.10, 2.3.1.85), encoded by THA_1794.
- H(+) + But-2-enoyl-[acyl-carrier protein] + NADPH <-> Butyryl-[acp] + NADP(+) in the intracellular. Butyryl-[acyl-carrier protein]:malonyl-CoA C-acyltransferase(decarboxylating, oxoacyl- and enoyl-reducing and thioester-hydrolysing) (EC 1.3.1.10), encoded by THA_1794.
- H(+) + NADH(2-) + But-2-enoyl-[acyl-carrier protein] <-> Butyryl-[acp] + NAD(+) in the intracellular. Butyryl-[acyl-carrier protein]:malonyl-CoA C-acyltransferase(decarboxylating, oxoacyl- and enoyl-reducing) (EC 1.3.1.9, 2.3.1.86), encoded by THA_1794.
- CO(2) + 3-Oxohexanoyl-[acp] + holo-[acyl-carrier protein] <-> carboxyacetyl-[acyl-carrier protein] + Butyryl-[acp] in the intracellular. butyryl-[acyl-carrier protein]:malonyl-[acyl-carrier-protein] C-acyltransferase (decarboxylating) (EC 2.3.1.179, 2.3.1.180, 2.3.1.41, 2.3.1.85, 2.3.1.86), encoded by THA_1792.
- CoA + carboxyacetyl-[acyl-carrier protein] <-> malonyl-CoA(5-) + holo-[acyl-carrier protein] in the intracellular. Malonyl-CoA:[acyl-carrier-protein] S-malonyltransferase (EC 2.3.1.0, 2.3.1.39, 2.3.1.85, 2.3.1.86), encoded by THA_1796.
- acetyl-[acyl-carrier protein] + carboxyacetyl-[acyl-carrier protein] <-> acetoacetyl-[acyl-carrier protein] + CO(2) + holo-[acyl-carrier protein] in the intracellular. Acyl-[acyl-carrier-protein]:malonyl-[acyl-carrier-protein] C-acyltransferase (decarboxylating) (EC 2.3.1.179, 2.3.1.180, 2.3.1.41, 2.3.1.85, 2.3.1.86), encoded by THA_1792.
- H(+) + NADH(2-) + trans-Oct-2-enoyl-[acp] <-> NAD(+) + octanoyl-[acyl-carrier protein] in the intracellular. Octanoyl-[acyl-carrier protein]:malonyl-CoA C-acyltransferase(decarboxylating, oxoacyl- and enoyl-reducing) (EC 1.3.1.9, 2.3.1.86), encoded by THA_1794.
- H(+) + NADH(2-) + (2E)-Octadecenoyl-[acp] <-> Octadecanoyl-[acyl-carrier protein] + NAD(+) in the intracellular. R07765 (EC 1.3.1.93), encoded by THA_1794.